A KEGG organism pathway
Organism: Rahnella aquatilis HX2 (Prokaryotes > Bacteria > Enterobacteria > Rahnella)
The steps and any description are KEGG's general ones. This genome's genes are matched to them by orthology.

Reaction sequence 1
1. L-Valine <=> 3-Methyl-2-oxobutanoic acid. L-Valine + 2-Oxoglutarate <=> 3-Methyl-2-oxobutanoic acid + L-Glutamate (R01214, EC 2.6.1.42). Catalysed by branched-chain amino acid aminotransferase: Q7S_21720.
2. 3-Methyl-2-oxobutanoic acid => 2-Dehydropantoate. 5,10-Methylenetetrahydrofolate + 3-Methyl-2-oxobutanoic acid + H2O <=> Tetrahydrofolate + 2-Dehydropantoate (R01226, EC 2.1.2.11). Catalysed by 3-methyl-2-oxobutanoate hydroxymethyltransferase: panB (Q7S_18465).
3. 2-Dehydropantoate <=> (R)-Pantoate. (R)-Pantoate + NADP+ <=> 2-Dehydropantoate + NADPH + H+ (R02472, EC 1.1.1.169). Catalysed by 2-dehydropantoate 2-reductase: Q7S_16955, Q7S_24331, Q7S_23756.
4. New starting compound: L-Aspartate => beta-Alanine. L-Aspartate <=> beta-Alanine + CO2 (R00489, EC 4.1.1.11). Catalysed by aspartate 1-decarboxylase: Q7S_18475.
5. (R)-Pantoate + beta-Alanine => Pantothenate. ATP + (R)-Pantoate + beta-Alanine <=> AMP + Diphosphate + Pantothenate (R02473, EC 6.3.2.1). Catalysed by pantoate--beta-alanine ligase: panC (Q7S_18470).

Reaction sequence 2
1. Pantothenate => D-4'-Phosphopantothenate. ATP + Pantothenate <=> ADP + D-4'-Phosphopantothenate (R03018, EC 2.7.1.33). Catalysed by type I pantothenate kinase: Q7S_21045.
2. D-4'-Phosphopantothenate => (R)-4'-Phosphopantothenoyl-L-cysteine. CTP + D-4'-Phosphopantothenate + L-Cysteine <=> CMP + Diphosphate + (R)-4'-Phosphopantothenoyl-L-cysteine (R04231, EC 6.3.2.5). Catalysed by phosphopantothenoylcysteine decarboxylase / phosphopantothenate---cysteine ligase: Q7S_22135.
3. (R)-4'-Phosphopantothenoyl-L-cysteine => Pantetheine 4'-phosphate. (R)-4'-Phosphopantothenoyl-L-cysteine <=> Pantetheine 4'-phosphate + CO2 (R03269, EC 4.1.1.36). Catalysed by phosphopantothenoylcysteine decarboxylase / phosphopantothenate---cysteine ligase: Q7S_22135.
4. Pantetheine 4'-phosphate <=> Dephospho-CoA. ATP + Pantetheine 4'-phosphate <=> Diphosphate + Dephospho-CoA (R03035, EC 2.7.7.3). Catalysed by pantetheine-phosphate adenylyltransferase: coaD (Q7S_22110).
5. Dephospho-CoA => CoA. ATP + Dephospho-CoA <=> ADP + CoA (R00130, EC 2.7.1.24). Catalysed by dephospho-CoA kinase: coaE (Q7S_18930).

Further reactions
Pantetheine 4'-phosphate <=> Dephospho-CoA. Dephospho-CoA + H2O <=> Pantetheine 4'-phosphate + AMP (R03036, EC 3.6.1.9). Catalysed by nucleoside triphosphate diphosphatase: mazG (Q7S_03035).
CoA + Apo-[acyl-carrier protein] => Acyl-carrier protein + Adenosine 3',5'-bisphosphate. CoA + Apo-[acyl-carrier protein] <=> Adenosine 3',5'-bisphosphate + Acyl-carrier protein (R01625, EC 2.7.8.7, 2.7.8.-). Catalysed by holo-[acyl-carrier protein] synthase: acpS (Q7S_17270); 4'-phosphopantetheinyl transferase: Q7S_04310, Q7S_24011.
Acyl-carrier protein => Pantetheine 4'-phosphate + Apo-[acyl-carrier protein]. Acyl-carrier protein + H2O <=> Pantetheine 4'-phosphate + Apo-[acyl-carrier protein] (R01623, EC 3.1.4.14). Catalysed by acyl carrier protein phosphodiesterase: Q7S_17050.
Pyruvate => (S)-2-Acetolactate. (S)-2-Acetolactate + CO2 <=> 2 Pyruvate (R00226, EC 2.2.1.6). Catalysed by acetolactate synthase I/II/III large subunit: Q7S_21730, Q7S_19060, Q7S_19640; acetolactate synthase I/III small subunit: ilvH (Q7S_19055); acetolactate synthase II small subunit: ilvM (Q7S_21725).
(S)-2-Acetolactate => (R)-2,3-Dihydroxy-3-methylbutanoate. (R)-2,3-Dihydroxy-3-methylbutanoate + NADP+ <=> (S)-2-Acetolactate + NADPH + H+ (R04439, EC 1.1.1.86). Catalysed by ketol-acid reductoisomerase: Q7S_21700.
(R)-2,3-Dihydroxy-3-methylbutanoate => 3-Methyl-2-oxobutanoic acid. (R)-2,3-Dihydroxy-3-methylbutanoate <=> 3-Methyl-2-oxobutanoic acid + H2O (R04441, EC 4.2.1.9). Catalysed by dihydroxy-acid dehydratase: Q7S_21715.
Pantetheine => Pantetheine 4'-phosphate. ATP + Pantetheine <=> ADP + Pantetheine 4'-phosphate (R02971, EC 2.7.1.33). Catalysed by type I pantothenate kinase: Q7S_21045.
N-((R)-Pantothenoyl)-L-cysteine => (R)-4'-Phosphopantothenoyl-L-cysteine. ATP + N-((R)-Pantothenoyl)-L-cysteine <=> ADP + (R)-4'-Phosphopantothenoyl-L-cysteine (R04391, EC 2.7.1.33). Catalysed by type I pantothenate kinase: Q7S_21045.

This pathway is Pantothenate and CoA biosynthesis - Rahnella aquatilis HX2.
KEGG pathway raa00770
Class: Metabolism > Metabolism of cofactors and vitamins

Modules complete in this genome
Valine/isoleucine biosynthesis, pyruvate => valine / 2-oxobutanoate => isoleucine (M00019)
Pantothenate biosynthesis, valine/L-aspartate => pantothenate (M00119)
Coenzyme A biosynthesis, pantothenate => CoA (M00120)
